iYL1228 strain model KP6973: Alternate Carbon Metabolism
Organism: Klebsiella pneumoniae strain KP6973
132 reactions and 121 genes.

- (S)-Propane-1,2-diol [extracellular space] <-> (S)-Propane-1,2-diol [cytosol]. S-Propane-1,2-diol facilitated transport, encoded by pduF.
- (S)-Propane-1,2-diol -> H2O + Propanal in the cytosol. Propanediol dehydratase (EC 4.2.1.28), encoded by pduD and pduC and pduE.
- H+ + NADH + Propanal -> NAD+ + 1-Propanol in the cytosol. Alcohol dehydrogenase Propanal (EC 1.1.1.1, 1.1.1.2, 1.1.1.202), encoded by pduQ.
- H2O + NADP+ + Propanal -> 2 H+ + NADPH + Propionate (n-C3:0) in the cytosol. Aldehyde dehydrogenase (propanal, NADP), encoded by aldB.
- ADP C10H12N5O10P2 + Propanoyl phosphate <-> ATP C10H12N5O13P3 + Propionate (n-C3:0) in the cytosol. Propionate kinase (EC 2.7.2.15), encoded by pduW or otsB or tdcD.
- CoA + NAD+ + Propanal -> H+ + NADH + Propanoyl-CoA in the cytosol. Methylmalonate-semialdehyde dehydrogenase (propanol) (EC 1.2.1.87), encoded by pduP.
- Phosphate + Propanoyl-CoA -> CoA + Propanoyl phosphate in the cytosol. Phosphate acetyltransferase (EC 2.3.1.222, 2.3.1.8), encoded by pta.
- 3-hydroxycinnamic acid + H+ + NADH + O2 -> 2,3-dihydroxicinnamic acid + H2O + NAD+ in the cytosol. 3-hydroxycinnamate hydroxylase (EC 1.14.13.127), encoded by mhpA.
- 2,3-dihydroxicinnamic acid + O2 -> H+ + 2-hydroxy-6-ketononatrienedioate in the cytosol. 2,3-dihydroxycinnamate 1,2-dioxygenase (EC 1.13.11.16), encoded by mhpB.
- H2O + 2-hydroxy-6-ketononatrienedioate -> Fumarate + H+ + 2-Oxopent-4-enoate in the cytosol. 2-hydroxy-6-ketononotrienedioate hydrolase (EC 3.7.1.14), encoded by mhpC.
- H2O + 2-Oxopent-4-enoate -> 4-Hydroxy-2-oxopentanoate in the cytosol. 2-oxopent-4-enoate hydratase (EC 4.2.1.80), encoded by mhpD.
- 4-Hydroxy-2-oxopentanoate -> Acetaldehyde + Pyruvate in the cytosol. 4-hydroxy-2-oxopentanoate aldolase (EC 4.1.2, 4.1.2.n4, 4.1.3.39), encoded by mhpE.
- Acetaldehyde + H2O + NAD+ -> Acetate + 2 H+ + NADH in the cytosol. Aldehyde dehydrogenase (acetaldehyde, NAD) (EC 1.2.1.3, 1.2.1.5), encoded by KPN_01018.
- Acetaldehyde + H2O + NADP+ -> Acetate + 2 H+ + NADPH in the cytosol. Aldehyde dehydrogenase (acetaldehyde, NADP) (EC 1.2.1.-, 1.2.1.4, 1.2.1.5), encoded by aldB.
- 2-Dehydro-3-deoxy-D-galactonate 6-phosphate <-> Glyceraldehyde 3-phosphate + Pyruvate in the cytosol. 2-dehydro-3-deoxy-6-phosphogalactonate aldolase (EC 4.1.2.21, 4.1.2.55), encoded by dgoA.
- 3-(3-hydroxy-phenyl)propionate + H+ + NADH + O2 -> 3-(2,3-Dihydroxyphenyl)propanoate + H2O + NAD+ in the cytosol. 3-(3-hydroxy-phenyl)propionate hydroxylase (EC 1.14.13.127), encoded by mhpA.
- 3-(2,3-Dihydroxyphenyl)propanoate + O2 -> H+ + 2-Hydroxy-6-oxonona-2,4-diene-1,9-dioate in the cytosol. 2,3-dihydroxypheylpropionate 1,2-dioxygenase (EC 1.13.11.16), encoded by mhpB.
- H2O + 2-Hydroxy-6-oxonona-2,4-diene-1,9-dioate -> H+ + 2-Oxopent-4-enoate + Succinate in the cytosol. 2-hydroxy-6-ketonona-2,4-dienedioic acid hydrolase (EC 3.7.1.14), encoded by mhpC.
- D-Ribulose 5-phosphate <-> D-Arabinose 5-phosphate in the cytosol. Arabinose-5-phosphate isomerase (EC 5.3.1.13), encoded by gutQ or yrbH.
- 1,4-alpha-D-glucan -> Maltohexaose in the cytosol. Alpha-amylase, encoded by amyA.
- Maltose C12H22O11 + Maltohexaose -> D-Glucose + Maltoheptaose in the cytosol. Amylomaltase (maltohexaose) (EC 2.4.1.25), encoded by malQ.
- Acetyl-CoA + D-Glucose <-> 6-Acetyl-D-glucose + CoA in the cytosol. D-glucose O-acetyltransferase (EC 2.3.1.79), encoded by maa.
- D-Glucose <-> D-Fructose in the cytosol. Xylose isomerase (EC 5.3.1.5), encoded by xylA.
- ATP C10H12N5O13P3 + D-Fructose -> ADP C10H12N5O10P2 + D-Fructose 6-phosphate + H+ in the cytosol. Hexokinase (D-fructose:ATP) (EC 2.7.1.1, 2.7.1.4), encoded by yajF or KPN_00516.
- D-Fructose 6-phosphate + H2O -> D-Fructose + Phosphate in the cytosol. D-fructose 6-phosphate phosphatase, encoded by ybiV.
- D-Mannitol 1-phosphate + NAD+ <-> D-Fructose 6-phosphate + H+ + NADH in the cytosol. Mannitol-1-phosphate 5-dehydrogenase (EC 1.1.1.17), encoded by mtlD.
- D-Mannose 6-phosphate <-> D-Fructose 6-phosphate in the cytosol. Mannose-6-phosphate isomerase (EC 5.3.1.8), encoded by manA.
- NAD+ + D-Sorbitol 6-phosphate <-> D-Fructose 6-phosphate + H+ + NADH in the cytosol. Sorbitol-6-phosphate dehydrogenase (EC 1.1.1.140), encoded by srlD.
- H2O + Maltoheptaose -> D-Glucose + Maltohexaose in the cytosol. Maltodextrin glucosidase (maltoheptaose) (EC 3.2.1.20), encoded by KPN_00852 or malZ.
- H2O + Maltohexaose -> D-Glucose + Maltopentaose in the cytosol. Maltodextrin glucosidase (maltohexaose) (EC 3.2.1.20), encoded by KPN_00852 or malZ.
- Maltose C12H22O11 + Maltopentaose -> D-Glucose + Maltohexaose in the cytosol. Amylomaltase (maltopentaose) (EC 2.4.1.25), encoded by malQ.
- Maltohexaose + Phosphate <-> D-Glucose 1-phosphate + Maltopentaose in the cytosol. Maltodextrin phosphorylase (maltohexaose) (EC 2.4.1.1), encoded by malP.
- Maltopentaose + Phosphate <-> D-Glucose 1-phosphate + Maltotetraose in the cytosol. Maltodextrin phosphorylase (maltopentaose) (EC 2.4.1.1), encoded by malP.
- Maltoheptaose + Phosphate <-> D-Glucose 1-phosphate + Maltohexaose in the cytosol. Maltodextrin phosphorylase (maltoheptaose) (EC 2.4.1.1), encoded by malP.
- D-Glucose 1-phosphate <-> D-Glucose 6-phosphate in the cytosol. Phosphoglucomutase (EC 5.4.2.2, 5.4.2.5, 5.4.2.8), encoded by yqaB or pgm.
- D-Glucose 6-phosphate + UDPglucose -> H+ + Alpha,alpha'-Trehalose 6-phosphate + UDP C9H11N2O12P2 in the cytosol. Alpha,alpha-trehalose-phosphate synthase (UDP-forming) (EC 2.4.1.15), encoded by otsA.
- H2O + Alpha,alpha'-Trehalose 6-phosphate -> D-Glucose 6-phosphate + D-Glucose in the cytosol. Trehalose-6-phosphate hydrolase (EC 3.2.1.122, 3.2.1.93), encoded by treC.
- H2O + Alpha,alpha'-Trehalose 6-phosphate -> Phosphate + Trehalose in the cytosol. Trehalose-phosphatase (EC 3.1.3.12), encoded by otsB or tdcD.
- H2O + Trehalose -> 2 D-Glucose in the cytosol. Alpha,alpha-trehalase (EC 3.2.1.28), encoded by treF.
- Alpha-D-Galactose 1-phosphate + UDPglucose <-> D-Glucose 1-phosphate + UDPgalactose in the cytosol. UDPglucose--hexose-1-phosphate uridylyltransferase (EC 2.7.7.12), encoded by galT.
- UDPglucose <-> UDPgalactose in the cytosol. UDPglucose 4-epimerase (EC 5.1.3.2), encoded by galE.
- Maltose C12H22O11 + Maltotetraose -> D-Glucose + Maltopentaose in the cytosol. Amylomaltase (maltotetraose) (EC 2.4.1.25), encoded by malQ.
- H2O + Maltopentaose -> D-Glucose + Maltotetraose in the cytosol. Maltodextrin glucosidase (maltopentaose) (EC 3.2.1.20, 3.2.1.74), encoded by KPN_00852 or malZ.
- H2O + Maltotetraose -> D-Glucose + Maltotriose C18H32O16 in the cytosol. Maltodextrin glucosidase (maltotetraose), encoded by KPN_00852 or malZ.
- Maltose C12H22O11 + Maltotriose C18H32O16 -> D-Glucose + Maltotetraose in the cytosol. Amylomaltase (maltotriose) (EC 2.4.1.25), encoded by malQ.
- H2O + Maltotriose C18H32O16 -> D-Glucose + Maltose C12H22O11 in the cytosol. Maltodextrin glucosidase (maltotriose) (EC 3.2.1.20), encoded by KPN_00852 or malZ.
- Acetyl-CoA + Maltose C12H22O11 <-> Acetyl-maltose + CoA in the cytosol. Maltose O-acetyltransferase (EC 2.3.1.79), encoded by maa.
- 1,4-alpha-D-glucan -> Maltohexaose in the periplasm. Alpha-amylase (periplasm), encoded by malS.
- Arbutin 6-phosphate + H2O -> D-Glucose 6-phosphate + Hydroquinone in the cytosol. Arbutin 6-phosphate glucohydrolase (EC 3.2.1.86), encoded by bglA.
- Adenosine + H2O -> Adenine + D-Ribose in the cytosol. Adenosine hydrolase (EC 3.2.2.1, 3.2.2.7, 3.2.2.8), encoded by rihC.
- D-Glyceraldehyde + H+ + NADH <-> Glycerol + NAD+ in the cytosol. Alcohol dehydrogenase (glycerol) (EC 1.1.1.21, 1.1.1.72), encoded by KPN_01952.
- Glycerol + NAD+ -> Dihydroxyacetone + H+ + NADH in the cytosol. Glycerol dehydrogenase (EC 1.1.1.6), encoded by dhaD or gldA.
- ATP C10H12N5O13P3 + Dihydroxyacetone -> ADP C10H12N5O10P2 + Dihydroxyacetone phosphate + H+ in the cytosol. Dihydroxyacetone kinase (EC 2.7.1.29), encoded by dhaK.
- L-Fuculose 1-phosphate <-> Dihydroxyacetone phosphate + L-Lactaldehyde in the cytosol. L-fuculose 1-phosphate aldolase (EC 4.1.2.17), encoded by fucA or ygbL.
- Glycerol 3-phosphate + NADP+ <-> Dihydroxyacetone phosphate + H+ + NADPH in the cytosol. Glycerol-3-phosphate dehydrogenase (NADP) (EC 1.1.1.94), encoded by gpsA.
- L-Rhamnulose 1-phosphate <-> Dihydroxyacetone phosphate + L-Lactaldehyde in the cytosol. Rhamnulose-1-phosphate aldolase (EC 4.1.2.19), encoded by rhaD.
- H2O + L-Lactaldehyde + NAD+ -> 2 H+ + L-Lactate + NADH in the cytosol. Lactaldehyde dehydrogenase (EC 1.2.1.22), encoded by aldA.
- Dihydroxyacetone + Phosphoenolpyruvate -> Dihydroxyacetone phosphate + Pyruvate in the cytosol. Dihydroxyacetone phosphotransferase (EC 2.7.1.121), encoded by dhaL and dhaK and ptsI and dhaM and ptsH.
- ATP C10H12N5O13P3 + Glycerol -> ADP C10H12N5O10P2 + Glycerol 3-phosphate + H+ in the cytosol. Glycerol kinase (EC 2.7.1.30), encoded by glpK.
- Glycerol 3-phosphate + H2O -> Glycerol + Phosphate in the cytosol. Glycerol-3-phosphatase (EC 3.1.3.2, 3.1.3.21), encoded by ybiV.
- H2O + NAD+ + Phenylacetaldehyde -> 2 H+ + NADH + Phenylacetic acid in the cytosol. Aldehyde dehydrogenase (phenylacetaldehyde, NAD) (EC 1.2.1.39, 1.2.1.5), encoded by feaB.
- ATP C10H12N5O13P3 + CoA + Phenylacetic acid -> AMP C10H12N5O7P + Phenylacetyl-CoA + Diphosphate in the cytosol. Phenylacetate-CoA ligase (EC 6.2.1.30), encoded by paaK.
- D-Allose 6-phosphate <-> Allulose 6-phosphate in the cytosol. Allose 6-phosphate isomerase (EC 5.3.1.6), encoded by KPN_01125.
- D-Altronate -> 2-Dehydro-3-deoxy-D-gluconate + H2O in the cytosol. Altronate hydrolase (EC 4.2.1.7), encoded by uxaA.
- 2-Dehydro-3-deoxy-D-gluconate + ATP C10H12N5O13P3 -> 2-Dehydro-3-deoxy-D-gluconate 6-phosphate + ADP C10H12N5O10P2 + H+ in the cytosol. 2-dehydro-3-deoxygluconokinase (EC 2.7.1.178, 2.7.1.45), encoded by kdgK.
- N-Acetyl-D-mannosamine 6-phosphate <-> N-Acetyl-D-glucosamine 6-phosphate in the cytosol. N-acetylmannosamine 6-phosphate epimerase (EC 5.1.3.9), encoded by nanE.
- N-Acetyl-D-glucosamine 6-phosphate + H2O -> Acetate + D-Glucosamine 6-phosphate in the cytosol. N-acetylglucosamine-6-phosphate deacetylase (EC 3.5.1.25), encoded by nagA.
- D-Glucosamine 6-phosphate + H2O -> D-Fructose 6-phosphate + Ammonium in the cytosol. Glucosamine-6-phosphate deaminase (EC 3.5.99.6), encoded by nagB.
- L-Arabinose <-> L-Ribulose in the cytosol. L-arabinose isomerase (EC 5.3.1.4, 5.3.1.5), encoded by araA.
- ATP C10H12N5O13P3 + L-Ribulose -> ADP C10H12N5O10P2 + H+ + L-Ribulose 5-phosphate in the cytosol. L-ribulokinase (L-ribulose) (EC 2.7.1.16), encoded by araB.
- L-Ribulose 5-phosphate <-> D-Xylulose 5-phosphate in the cytosol. L-ribulose-phosphate 4-epimerase (EC 5.1.3.4), encoded by sgaE or araD.
- L-ascorbate-6-phosphate + H2O -> 3-keto-L-gulonate-6-phosphate + H+ in the cytosol. L-ascorbate 6-phosphate lactonase (EC 3.1.1, 3.1.1.-), encoded by yjfR.
- 3-keto-L-gulonate-6-phosphate + H+ -> CO2 + L-Xylulose 5-phosphate in the cytosol. 3-keto-L-gulonate 6-phosphate decarboxylase (EC 4.1.1.85), encoded by sgaH.
- L-Xylulose 5-phosphate -> L-Ribulose 5-phosphate in the cytosol. L-xylulose 5-phosphate 3-epimerase (EC 5.-.-.-, 5.1.3.22), encoded by sgaU.
- Acetyl-CoA + Butyrate (n-C4:0) -> Acetate + Butanoyl-CoA in the cytosol. Acetyl-CoA:butyrate-CoA transferase (EC 2.8.3.8), encoded by KPN_02054 and KPN_01538.
- Cytidine + H2O -> Cytosine + D-Ribose in the cytosol. Cytidine hydrolase (EC 3.2.2.3, 3.2.2.8), encoded by rihC or KPN_01912.
- 2,3-diaminopropionate + H2O -> 2 Ammonium + Pyruvate in the cytosol. 2,3-diaminopropionate amonnia lyase (EC 4.3.1.15), encoded by KPN_00963.
- 2,5-diketo-D-gluconate + H+ + NADPH -> 2-Dehydro-L-gulonate + NADP+ in the cytosol. 2,5-diketo-D-gluconate reductase, encoded by dkgB or dkgA.
- L-Fucose <-> L-fuculose in the cytosol. L-fucose isomerase (EC 5.3.1.3), encoded by fucI.
- ATP C10H12N5O13P3 + L-fuculose -> ADP C10H12N5O10P2 + L-Fuculose 1-phosphate + H+ in the cytosol. L-fuculokinase (EC 2.7.1.51), encoded by fucK.
- ATP C10H12N5O13P3 + D-Fructose 1-phosphate -> ADP C10H12N5O10P2 + D-Fructose 1,6-bisphosphate + H+ in the cytosol. Fructose-1-phosphate kinase (EC 2.7.1.56), encoded by fruK.
- Glycerol 2-phosphate + H2O -> Glycerol + Phosphate in the periplasm. Glycerol 2-phosphate phosphatase (periplasmic) (EC 3.1.3.19), encoded by aphA.
- D-Galactarate -> 5-Dehydro-4-deoxy-D-glucarate + H2O in the cytosol. Galactarate dehydratase (EC 4.2.1.42), encoded by garD.
- 5-Dehydro-4-deoxy-D-glucarate -> 2-Hydroxy-3-oxopropanoate + Pyruvate in the cytosol. 5-dehydro-4-deoxyglucarate aldolase (EC 4.1.2.20), encoded by garL.
- D-Galactonate -> 2-Dehydro-3-deoxy-D-galactonate + H2O in the cytosol. Galactonate dehydratase (EC 4.2.1.140, 4.2.1.6), encoded by dgoD.
- 2-Dehydro-3-deoxy-D-galactonate + ATP C10H12N5O13P3 -> 2-Dehydro-3-deoxy-D-galactonate 6-phosphate + ADP C10H12N5O10P2 + H+ in the cytosol. 2-dehydro-3-deoxygalactonokinase (EC 2.7.1.178, 2.7.1.58), encoded by dgoK.
- Beta D-Galactose -> D-Galactose in the periplasm. Aldose-1-epimerase (EC 5.1.3.3), encoded by galM.
- H2O + Melibiose C12H22O11 -> D-Galactose + D-Glucose in the cytosol. A-galactosidase (melibiose) (EC 3.2.1.22), encoded by KPN_00852 or malZ or melA or KPN_04203 or melA or KPN_04203.
- ATP C10H12N5O13P3 + D-Galactose <-> ADP C10H12N5O10P2 + Alpha-D-Galactose 1-phosphate + H+ in the cytosol. Galactokinase (EC 2.7.1.6), encoded by galK.
- D-Glucarate -> 5-Dehydro-4-deoxy-D-glucarate + H2O in the cytosol. Glucarate dehydratase (EC 4.2.1.40), encoded by gudD or gudX.
- ATP C10H12N5O13P3 + D-Gluconate -> 6-Phospho-D-gluconate + ADP C10H12N5O10P2 + H+ in the cytosol. Gluconokinase (EC 2.7.1.12), encoded by gntK.
- D-Glucuronate <-> D-Fructuronate in the cytosol. Glucuronate isomerase (D-glucuronate) (EC 5.3.1.12), encoded by uxaC.
- D-Galacturonate <-> D-Tagaturonate in the cytosol. Glucuronate isomerase (D-galacturonate) (EC 5.3.1.12), encoded by uxaC.
- D-Altronate + NAD+ <-> H+ + NADH + D-Tagaturonate in the cytosol. Tagaturonate reductase (EC 1.1.1.58), encoded by uxaB.
- H+ + Hydroxypyruvate + NADH -> (R)-Glycerate + NAD+ in the cytosol. Hydroxypyruvate reductase (NADH) (EC 1.1.1.26, 1.1.1.29, 1.1.1.81), encoded by ycdW.
- H+ + Hydroxypyruvate + NADPH -> (R)-Glycerate + NADP+ in the cytosol. Hydroxypyruvate reductase (NADPH) (EC 1.1.1, 1.1.1.79, 1.1.1.81), encoded by ycdW.
- Acetyl-CoA + Hexanoate (n-C6:0) -> Acetate + Hexanoyl-CoA (n-C6:0CoA) in the cytosol. Acetyl-CoA:hexanoate-CoA transferase (EC 2.8.3.8), encoded by KPN_02054 and KPN_01538.
- H2O + Lactose C12H22O11 -> D-Galactose + D-Glucose in the cytosol. B-galactosidase (EC 3.2.1.108, 3.2.1.23), encoded by lacZ.
- H2O + Lactose C12H22O11 -> D-Galactose + D-Glucose in the periplasm. B-galactosidase (EC 3.2.1.108, 3.2.1.23), encoded by bglX.
- L-Lyxose -> L-Xylulose in the cytosol. Lyxose isomerase (EC 5.3.1.-), encoded by rhaA.
- ATP C10H12N5O13P3 + L-Xylulose -> ADP C10H12N5O10P2 + H+ + L-Xylulose 5-phosphate in the cytosol. L-xylulokinase (EC 2.7.1.53), encoded by araB.
- D-Mannonate -> 2-Dehydro-3-deoxy-D-gluconate + H2O in the cytosol. D-mannonate hydrolyase (EC 4.2.1.8), encoded by KPN_02604.
- 2-Oxobutanoate + CoA -> Formate + Propanoyl-CoA in the cytosol. 2-Oxobutanoate formate lyase (EC 2.3.1, 2.3.1.54), encoded by (pflB and pflA) or (yfiD and pflA and pflB).
- ATP C10H12N5O13P3 + D-Tagatose 6-phosphate -> ADP C10H12N5O10P2 + H+ + D-Tagatose 1,6-biphosphate in the cytosol. Phosphofructokinase (EC 2.7.1.11, 2.7.1.144, 2.7.1.56), encoded by pfkA.
- 2-Phosphoglycolate + H2O -> Glycolate C2H3O3 + Phosphate in the cytosol. Phosphoglycolate phosphatase (EC 3.1.3.18), encoded by gph.
- D-Mannose 1-phosphate <-> D-Mannose 6-phosphate in the cytosol. Phosphomannomutase (EC 5.4.2.8), no gene assigned.
- H2O + D-Mannose 6-phosphate -> D-Mannose + Phosphate in the cytosol. Mannose 6-phosphate phosphatase, encoded by ybiV.
- Alpha-D-Ribose 1-phosphate <-> Alpha-D-Ribose 5-phosphate in the cytosol. Phosphopentomutase (EC 5.4.2, 5.4.2.2, 5.4.2.7), encoded by deoB.
- H2O + Alpha-D-Ribose 5-phosphate -> Phosphate + D-Ribose in the cytosol. Ribose 5-phosphate phosphatase, encoded by ybiV.
- 2-Deoxy-D-ribose 1-phosphate <-> 2-Deoxy-D-ribose 5-phosphate in the cytosol. Phosphopentomutase 2 (deoxyribose) (EC 5.4.2.7), encoded by deoB.
- 2-Deoxy-D-ribose 5-phosphate -> Acetaldehyde + Glyceraldehyde 3-phosphate in the cytosol. Deoxyribose-phosphate aldolase (EC 4.1.2.4), encoded by deoC.
- ATP C10H12N5O13P3 + D-Ribose 1,5-bisphosphate -> ADP C10H12N5O10P2 + 5-Phospho-alpha-D-ribose 1-diphosphate in the cytosol. Ribose-1,5-bisphosphokinase (EC 2.7.4.23), encoded by phnN.
- H2O + Alpha-D-Ribose 5-phosphate -> Phosphate + D-Ribose in the periplasm. Ribose 5-phosphate phosphatase, encoded by aphA.
- L-Rhamnose <-> L-Rhamnulose in the cytosol. L-rhamnose isomerase (EC 5.3.1.14), encoded by rhaA.
- ATP C10H12N5O13P3 + L-Rhamnulose -> ADP C10H12N5O10P2 + H+ + L-Rhamnulose 1-phosphate in the cytosol. Rhamnulokinase (EC 2.7.1.5), encoded by rhaB.
- L-tartrate -> H2O + Oxaloacetate in the cytosol. L(+)-tartrate dehydratase (EC 4.2.1.32), encoded by KPN_03640 and KPN_03639.
- 2-Oxoglutarate + O2 + Taurine C2H7NO3S -> Aminoacetaldehyde + CO2 + H+ + Sulfite + Succinate in the cytosol. Taurine dioxygenase (EC 1.14.11.17), encoded by tauD.
- ATP C10H12N5O13P3 + Lipid A Disaccharide -> ADP C10H12N5O10P2 + H+ + 2,3,2'3'-Tetrakis(beta-hydroxymyristoyl)-D-glucosaminyl-1,6-beta-D-glucosamine 1,4'-bisphosphate in the cytosol. Tetraacyldisaccharide 4'kinase (EC 2.7.1.130), encoded by lpxK.
- H2O + Trehalose -> 2 D-Glucose in the periplasm. Alpha,alpha-trehalase (periplasm) (EC 3.2.1.28), encoded by treA.
- H2O + UDP-N-acetyl-D-galactosamine -> N-Acetyl-D-galactosamine 1-phosphate + 2 H+ + UMP C9H11N2O9P in the periplasm. UDP-N-acetyl-D-galactosamine pyrophosphohydrolase (periplasm) (EC 3.6.1.45), encoded by ushA.
- H2O + UDP-N-acetyl-D-glucosamine -> N-Acetyl-D-glucosamine 1-phosphate + 2 H+ + UMP C9H11N2O9P in the periplasm. UDP-N-acetyl-D-glucosamine pyrophosphohydrolase (periplasm) (EC 3.6.1.45), encoded by ushA.
- H2O + UDPgalactose -> Alpha-D-Galactose 1-phosphate + 2 H+ + UMP C9H11N2O9P in the periplasm. UDPgalactose pyrophosphohydrolase (EC 3.6.1.45), encoded by ushA.
- Alpha-D-Galactose 1-phosphate + H2O -> D-Galactose + Phosphate in the periplasm. D-galactose 1-phosphatase (EC 3.1.3.94), encoded by agp.
- H2O + UDPglucose -> D-Glucose 1-phosphate + 2 H+ + UMP C9H11N2O9P in the periplasm. UDPglucose pyrophosphohydrolase (EC 3.6.1.45, 3.6.1.8, 3.6.1.9), encoded by ushA.
- H2O + UDP-D-glucuronate -> D-Glucuronate 1-phosphate + 2 H+ + UMP C9H11N2O9P in the periplasm. UDP-D-glucuronate pyrophosphohydrolase (periplasm), encoded by ushA.
- H2O + Uridine -> D-Ribose + Uracil in the cytosol. Uridine hydrolase (EC 3.2.2.3), encoded by KPN_01912 or rihC.
- D-Xylose <-> D-Xylulose in the cytosol. Xylose isomerase (EC 5.3.1.5), encoded by xylA.
- ATP C10H12N5O13P3 + D-Xylulose -> ADP C10H12N5O10P2 + H+ + D-Xylulose 5-phosphate in the cytosol. Xylulokinase (EC 2.7.1.17), encoded by xylB or KPN_02542 or araB.
- Gamma-glutamyl-gamma-butyraldehyde + H2O + NADP+ <-> Gamma-glutamyl-gamma aminobutyric acid + 2 H+ + NADPH in the cytosol. Gamma-glutamyl-gamma aminobutyric acid dehydrogenase (EC 1.2.1.-), encoded by KPN_01018.
- Gamma-glutamyl-gamma aminobutyric acid + H2O -> 4-Aminobutanoate + L-Glutamate in the cytosol. Gamma-glutamyl-gamma-aminobutyric acid hydrolase (EC 3.5.1.94), encoded by KPN_01020.
- ATP C10H12N5O13P3 + L-Glutamate + Putrescine -> ADP C10H12N5O10P2 + Gamma-glutamyl-putrescine + H+ + Phosphate in the cytosol. Gamma glutamyl putrescine synthase (EC 6.3.1.11), encoded by KPN_01021.
- Gamma-glutamyl-putrescine + H2O + O2 -> Gamma-glutamyl-gamma-butyraldehyde + Hydrogen peroxide + Ammonium in the cytosol. Gamma glutamyl putrescine oxidase, encoded by KPN_01017.

Genes: pduF, mhpA, gutQ, yrbH, amyA, malS, bglA, rihC, nagA, KPN_01952, pduQ, feaB, KPN_01018, aldB, KPN_01125, uxaA, malQ, nanE, araA, yjfR, KPN_02054, KPN_01538, KPN_01912, KPN_00963, dgoK, kdgK, dgoA, dhaK, dhaL, ptsI, dhaM, ptsH, mhpB, dkgB, dkgA, deoC, ybiV, fucI, fucK, fucA, ygbL, fruK, aphA, gpsA, nagB, agp, garD, dgoD, galK, galM, KPN_00852, malZ, melA, KPN_04203, KPN_01020, KPN_01017, KPN_01021, maa, garL, gudD, gudX, dhaD, gldA, glpK, gntK, uxaC, yajF, KPN_00516, mhpC, mhpE, ycdW, sgaH, lacZ, bglX, aldA, rhaA, mtlD, manA, malP, pduP, KPN_02604, pflB, pflA, yfiD, mhpD, paaK, pfkA, gph, yqaB, pgm, pduW, otsB, tdcD, pduD, pduC, pduE, deoB, pta, phnN, araB, sgaE, araD, rhaB, rhaD, srlD, uxaB, KPN_03640, KPN_03639, tauD, lpxK, treC, otsA, treF, treA, ushA, galE, galT, sgaU, xylA, xylB, KPN_02542